One subsystem of EMBL GEMs Pseudomonas stutzeri 28a24, a genome-scale metabolic model of Pseudomonas stutzeri 28a24: 5 reactions and 5 genes.
The model file names no subsystems; reactions are grouped by the subsystem or pathway that their identifiers have in BiGG, VMH, KEGG or MetaCyc, so a group may be only a fragment of its pathway.

reaction | equation | compartment | EC | gene rule | PMID
4 Hydroxyphenylpyruvateoxygen oxidoreductase | 3-(4-Hydroxyphenyl)pyruvate + O2 => CO2 + Homogentisate | cytosol | 1.13.11.27 | WP_025241595.1 | -
Homogentisateoxygen 1 2 oxidoreductase  decyclizing | O2 + Homogentisate => H+ + 4 Maleylacetoacetate | cytosol | 1.13.11.5 | WP_025241655.1 | -
Maleylacetoacetate isomerase | 4 Maleylacetoacetate => 4 Fumarylacetoacetate | cytosol | 5.2.1.2 | WP_051517545.1 | -
Fumarylacetoacetase | H2O + 4 Fumarylacetoacetate => Acetoacetate + Fumarate + H+ | cytosol | 3.7.1.2 | WP_025241656.1 | -
2-hydroxyhepta-2,4-diene-1,7-dioate isomerase | 2-Hydroxyhepta-2-4-dienedioate <=> 2-Oxohept-3-ene-1,7-dioate | cytosol | - | WP_025240530.1 | -

Subsystem: Tyrosine metabolism